One subsystem of 1176.0 (lanl/friendlyNets), a genome-scale metabolic model of Aphanizomenon flos-aquae: 6 reactions and 2 genes.
The model file names no subsystems; reactions are grouped by the subsystem or pathway that their identifiers have in BiGG, VMH, KEGG or MetaCyc, so a group may be only a fragment of its pathway.

1. (2S,3S)-3-hydroxy-2-methylbutanoyl-CoA:NAD+ oxidoreductase, EC 1.1.1.178, 1.1.1.35
   2-methyl-3-hydroxy-butyryl-CoA + NAD <-> 2-Methylacetoacetyl-CoA + NADH + H+  (cytosol)
   Genes: MBD2278634.1

2. L-Isoleucine:2-oxoglutarate aminotransferase, EC 2.6.1.42
   L-Isoleucine + 2-Oxoglutarate <-> 3MOP + L-Glutamate  (cytosol)
   Genes: MBD2278835.1

3. L-Valine:2-oxoglutarate aminotransferase, EC 2.6.1.42, 2.6.1.6
   2-Oxoglutarate + L-Valine <-> L-Glutamate + 3-Methyl-2-oxobutanoate  (cytosol)
   Genes: MBD2278835.1

4. L-Leucine:2-oxoglutarate aminotransferase, EC 2.6.1.42, 2.6.1.6, 2.6.1.67
   2-Oxoglutarate + L-Leucine <-> 4MOP + L-Glutamate  (cytosol)
   Genes: MBD2278835.1

5. (S)-3-Hydroxyisobutyryl-CoA hydro-lyase, EC 4.2.1.17
   Methacrylyl-CoA + H2O <-> (S)-3-Hydroxyisobutyryl-CoA  (cytosol)
   Genes: MBD2278634.1

6. (2S,3S)-3-Hydroxy-2-methylbutanoyl-CoA hydro-liase, EC 4.2.1.17
   2-methyl-3-hydroxy-butyryl-CoA <-> Tiglyl-CoA + H2O  (cytosol)
   Genes: MBD2278634.1

Subsystem: Valine, leucine and isoleucine degradation